Novobiocin biosynthesis - Elizabethkingia anophelis FMS-007
KEGG pathway emn00401
Organism: Elizabethkingia anophelis FMS-007 (Prokaryotes > Bacteria > Bacteroidota > Elizabethkingia)
Projected from a reference pathway through KEGG orthologs, so not all of it need apply to this organism.
Class: Metabolism > Biosynthesis of other secondary metabolites

Reactions:
  L-Tyrosine <=> 3-(4-Hydroxyphenyl)pyruvate. L-Tyrosine + 2-Oxoglutarate <=> 3-(4-Hydroxyphenyl)pyruvate + L-Glutamate (R00734, EC 2.6.1.1, 2.6.1.9). Catalysed by aspartate aminotransferase: M876_01805, M876_08455, M876_10170; histidinol-phosphate aminotransferase: M876_05010.
  Prephenate => 3-(4-Hydroxyphenyl)pyruvate. Prephenate + NAD+ <=> 3-(4-Hydroxyphenyl)pyruvate + CO2 + NADH + H+ (R01728, EC 1.3.1.12). Catalysed by prephenate dehydrogenase: M876_11280.
